One subsystem of S15_minglc_871_04-11-2021 (andreas-wagner-uzh/community-assembly-2022), a genome-scale metabolic model of an organism or community that the file does not name: 5 reactions.
The model file names no subsystems; reactions are grouped by the subsystem or pathway that their identifiers have in BiGG, VMH, KEGG or MetaCyc, so a group may be only a fragment of its pathway.

- 2-Oxoglutarate + ichor → CO2 + 2sephchc in the cytosol. 2-succinyl-5-enolpyruvyl-6-hydroxy-3-cyclohexene-1-carboxylate, no gene assigned.
- ATP + CoA + 4-Coumarate → PPi + AMP + 4-Coumaroyl-CoA in the cytosol. 4-Coumarate:CoA ligase (AMP-forming), no gene assigned.
- O2 + p-hydroxyphenylpyruvate → CO2 + Homogentisate in the cytosol. 4-Hydroxyphenylpyruvate:oxygen oxidoreductase, no gene assigned.
- NADPH + O2 + H+ + 2-Octaprenylphenol → H2O + NADP + 2-Octaprenyl-6-hydroxyphenol in the cytosol. rxn03394, no gene assigned.
- sbzcoa ⇌ H2O + 14dhncoa in the cytosol. rxn05024, no gene assigned.

Subsystem: Ubiquinone and other terpenoid-quinone biosynthesis